A KEGG organism pathway
Organism: Capnocytophaga sp. oral taxon 323 (Prokaryotes > Bacteria > Bacteroidota > Capnocytophaga)
Genes are placed on KEGG's reference pathway by orthology. The organism may not use every step.

Reactions
  UDP-N-acetyl-alpha-D-glucosamine => UDP-N-acetyl-3-(1-carboxyvinyl)-D-glucosamine. Phosphoenolpyruvate + UDP-N-acetyl-alpha-D-glucosamine <=> UDP-N-acetyl-3-(1-carboxyvinyl)-D-glucosamine + Orthophosphate (R00660, EC 2.5.1.7). Catalysed by UDP-N-acetylglucosamine 1-carboxyvinyltransferase: AM608_04010.
  UDP-N-acetyl-3-(1-carboxyvinyl)-D-glucosamine => UDP-N-acetylmuramate. UDP-N-acetylmuramate + NAD+ <=> UDP-N-acetyl-3-(1-carboxyvinyl)-D-glucosamine + NADH + H+ (R03191, EC 1.3.1.98). Catalysed by UDP-N-acetylmuramate dehydrogenase: AM608_01740.
  UDP-N-acetylmuramate => UDP-N-acetylmuramoyl-L-alanine. ATP + UDP-N-acetylmuramate + L-Alanine <=> ADP + Orthophosphate + UDP-N-acetylmuramoyl-L-alanine (R03193, EC 6.3.2.8). Catalysed by UDP-N-acetylmuramate--alanine ligase: AM608_03000.
  UDP-N-acetylmuramoyl-L-alanine => UDP-N-acetylmuramoyl-L-alanyl-D-glutamate. ATP + UDP-N-acetylmuramoyl-L-alanine + D-Glutamate <=> ADP + Orthophosphate + UDP-N-acetylmuramoyl-L-alanyl-D-glutamate (R02783, EC 6.3.2.9). Catalysed by UDP-N-acetylmuramoylalanine--D-glutamate ligase: AM608_10320.
  UDP-N-acetylmuramoyl-L-alanyl-gamma-D-glutamyl-L-lysine + D-Alanyl-D-alanine => UDPMurNAc(oyl-L-Ala-D-gamma-Glu-L-Lys-D-Ala-D-Ala). ATP + UDP-N-acetylmuramoyl-L-alanyl-gamma-D-glutamyl-L-lysine + D-Alanyl-D-alanine <=> ADP + Orthophosphate + UDPMurNAc(oyl-L-Ala-D-gamma-Glu-L-Lys-D-Ala-D-Ala) (R04573, EC 6.3.2.10). Catalysed by UDP-N-acetylmuramoyl-tripeptide--D-alanyl-D-alanine ligase: AM608_07085.
  UDPMurNAc(oyl-L-Ala-D-gamma-Glu-L-Lys-D-Ala-D-Ala) + di-trans,poly-cis-Undecaprenyl phosphate => MurAc(oyl-L-Ala-D-gamma-Glu-L-Lys-D-Ala-D-Ala)-diphospho-undecaprenol. UDPMurNAc(oyl-L-Ala-D-gamma-Glu-L-Lys-D-Ala-D-Ala) + di-trans,poly-cis-Undecaprenyl phosphate <=> UMP + MurAc(oyl-L-Ala-D-gamma-Glu-L-Lys-D-Ala-D-Ala)-diphospho-undecaprenol (R05629, EC 2.7.8.13). Catalysed by phospho-N-acetylmuramoyl-pentapeptide-transferase: AM608_04020.
  MurAc(oyl-L-Ala-D-gamma-Glu-L-Lys-D-Ala-D-Ala)-diphospho-undecaprenol => Undecaprenyl-diphospho-N-acetylmuramoyl-(N-acetylglucosamine)-L-alanyl-gamma-D-glutamyl-L-lysyl-D-alanyl-D-alanine. MurAc(oyl-L-Ala-D-gamma-Glu-L-Lys-D-Ala-D-Ala)-diphospho-undecaprenol + UDP-N-acetyl-alpha-D-glucosamine <=> Undecaprenyl-diphospho-N-acetylmuramoyl-(N-acetylglucosamine)-L-alanyl-gamma-D-glutamyl-L-lysyl-D-alanyl-D-alanine + UDP (R05662, EC 2.4.1.227). Catalysed by UDP-N-acetylglucosamine--N-acetylmuramyl-(pentapeptide) pyrophosphoryl-undecaprenol N-acetylglucosamine transferase: AM608_03010.
  UDP-N-acetylmuramoyl-L-alanyl-D-glutamate => UDP-N-acetylmuramoyl-L-alanyl-gamma-D-glutamyl-meso-2,6-diaminopimelate. ATP + UDP-N-acetylmuramoyl-L-alanyl-D-glutamate + meso-2,6-Diaminoheptanedioate <=> ADP + Orthophosphate + UDP-N-acetylmuramoyl-L-alanyl-gamma-D-glutamyl-meso-2,6-diaminopimelate (R02788, EC 6.3.2.13). Catalysed by UDP-N-acetylmuramoyl-L-alanyl-D-glutamate--2,6-diaminopimelate ligase: AM608_00395.
  UDP-N-acetylmuramoyl-L-alanyl-gamma-D-glutamyl-meso-2,6-diaminopimelate + D-Alanyl-D-alanine => UDP-N-acetylmuramoyl-L-alanyl-D-glutamyl-6-carboxy-L-lysyl-D-alanyl-D-alanine. ATP + UDP-N-acetylmuramoyl-L-alanyl-gamma-D-glutamyl-meso-2,6-diaminopimelate + D-Alanyl-D-alanine <=> ADP + Orthophosphate + UDP-N-acetylmuramoyl-L-alanyl-D-glutamyl-6-carboxy-L-lysyl-D-alanyl-D-alanine (R04617, EC 6.3.2.10). Catalysed by UDP-N-acetylmuramoyl-tripeptide--D-alanyl-D-alanine ligase: AM608_07085.
  UDP-N-acetylmuramoyl-L-alanyl-D-glutamyl-6-carboxy-L-lysyl-D-alanyl-D-alanine + di-trans,poly-cis-Undecaprenyl phosphate => Undecaprenyl-diphospho-N-acetylmuramoyl-L-alanyl-D-glutamyl-meso-2,6-diaminopimeloyl-D-alanyl-D-alanine. UDP-N-acetylmuramoyl-L-alanyl-D-glutamyl-6-carboxy-L-lysyl-D-alanyl-D-alanine + di-trans,poly-cis-Undecaprenyl phosphate <=> UMP + Undecaprenyl-diphospho-N-acetylmuramoyl-L-alanyl-D-glutamyl-meso-2,6-diaminopimeloyl-D-alanyl-D-alanine (R05630, EC 2.7.8.13). Catalysed by phospho-N-acetylmuramoyl-pentapeptide-transferase: AM608_04020.
  Undecaprenyl-diphospho-N-acetylmuramoyl-L-alanyl-D-glutamyl-meso-2,6-diaminopimeloyl-D-alanyl-D-alanine => Undecaprenyl-diphospho-N-acetylmuramoyl-(N-acetylglucosamine)-L-alanyl-D-glutamyl-meso-2,6-diaminopimeloyl-D-alanyl-D-alanine. Undecaprenyl-diphospho-N-acetylmuramoyl-L-alanyl-D-glutamyl-meso-2,6-diaminopimeloyl-D-alanyl-D-alanine + UDP-N-acetyl-alpha-D-glucosamine <=> Undecaprenyl-diphospho-N-acetylmuramoyl-(N-acetylglucosamine)-L-alanyl-D-glutamyl-meso-2,6-diaminopimeloyl-D-alanyl-D-alanine + UDP (R05032, EC 2.4.1.227). Catalysed by UDP-N-acetylglucosamine--N-acetylmuramyl-(pentapeptide) pyrophosphoryl-undecaprenol N-acetylglucosamine transferase: AM608_03010.
  UDP-N-acetyl-3-(1-carboxyvinyl)-D-glucosamine => UDP-N-acetylmuramate. UDP-N-acetylmuramate + NADP+ <=> UDP-N-acetyl-3-(1-carboxyvinyl)-D-glucosamine + NADPH + H+ (R03192, EC 1.3.1.98). Catalysed by UDP-N-acetylmuramate dehydrogenase: AM608_01740.
  D-Alanine <=> D-Alanyl-D-alanine. ATP + 2 D-Alanine <=> ADP + Orthophosphate + D-Alanyl-D-alanine (R01150, EC 6.3.2.4). Catalysed by D-alanine-D-alanine ligase: AM608_10480.
  trans,trans-Farnesyl diphosphate => di-trans,poly-cis-Undecaprenyl diphosphate. trans,trans-Farnesyl diphosphate + 8 Isopentenyl diphosphate <=> di-trans,poly-cis-Undecaprenyl diphosphate + 8 Diphosphate (R06447, EC 2.5.1.31). Catalysed by undecaprenyl diphosphate synthase: AM608_10420.
  di-trans,poly-cis-Undecaprenyl diphosphate => di-trans,poly-cis-Undecaprenyl phosphate. di-trans,poly-cis-Undecaprenyl diphosphate + H2O <=> di-trans,poly-cis-Undecaprenyl phosphate + Orthophosphate (R05627, EC 3.6.1.27). Catalysed by undecaprenyl-diphosphatase: AM608_03435; undecaprenyl-diphosphatase: AM608_05875.

Other genes on the map
  AM608_08475: penicillin-binding protein [K05366; EC 2.4.99.28, 3.4.16.4]
  AM608_11005: penicillin-binding protein [K05366; EC 2.4.99.28, 3.4.16.4]
  AM608_10315: cell division protein FtsW [K03588; EC 2.4.99.28]
  AM608_04340: rod shape-determining protein RodA [K05837; EC 2.4.99.28]
  AM608_10665: penicillin-binding protein [K05515; EC 3.4.16.4]
  AM608_00390: penicillin-binding protein [K03587; EC 3.4.16.4]

Name of this pathway: Peptidoglycan biosynthesis - Capnocytophaga sp. oral taxon 323
KEGG pathway col00550
Class: Metabolism > Glycan biosynthesis and metabolism

Peptidoglycan is a macromolecule made of long aminosugar strands cross-linked by short peptides. It forms the cell wall in bacteria surrounding the cytoplasmic membrane. The glycan strands are typically comprised of repeating N-acetylglucosamine (GlcNAc) and N-acetylmuramic acid (MurNAc) disaccharides. Each MurNAc is linked to a peptide of three to five amino acid residues. Disaccharide subunits are first assembled on the cytoplasmic side of the bacterial membrane on a polyisoprenoid anchor (lipid I and II). Polymerization of disaccharide subunits by transglycosylases and cross-linking of glycan strands by transpeptidases occur on the other side of the membrane. Bacterial cell wall biosynthesis inhibitors form a major class of antibiotics.
